Transport, Inner Membrane in Mycobacterium sinensis
Subsystem of KBase model GCF_000214155.1, a genome-scale metabolic model of Mycobacterium sinensis. It holds 13 reactions and 11 genes.
The model file names no subsystems; reactions are grouped by the subsystem or pathway that their identifiers have in BiGG, VMH, KEGG or MetaCyc, so a group may be only a fragment of its pathway.

1. Cob(1)alamin transport via ABC system, EC 3.6.3.33
   H2O [cytosol] + ATP [cytosol] + Cbl [extracellular space] -> ADP [cytosol] + Phosphate [cytosol] + H+ [cytosol] + Cbl [cytosol]
   Genes: JDM601_RS15960

2. nonpolar-amino-acid-transporting ATPase, EC 3.6.3.22
   H2O [cytosol] + ATP [cytosol] + L-Leucine [extracellular space] -> ADP [cytosol] + Phosphate [cytosol] + H+ [cytosol] + L-Leucine [cytosol]
   Genes: JDM601_RS19125 and JDM601_RS19010

3. L-arabinose transport via ABC system
   H2O [cytosol] + ATP [cytosol] + L-Arabinose [extracellular space] -> ADP [cytosol] + Phosphate [cytosol] + H+ [cytosol] + L-Arabinose [cytosol]
   Genes: JDM601_RS08045

4. ATP phosphohydrolase (disaccharide-importing), EC 3.6.3.18
   H2O [cytosol] + ATP [cytosol] + Amylotriose [extracellular space] -> ADP [cytosol] + Phosphate [cytosol] + H+ [cytosol] + Amylotriose [cytosol]
   Genes: JDM601_RS06075 and JDM601_RS06080 and JDM601_RS06070 and JDM601_RS10510

5. Maltose-ABC transport, EC 3.6.3.18, 3.6.3.19, 3.A.1.1.-
   H2O [cytosol] + ATP [cytosol] + Maltose [extracellular space] -> ADP [cytosol] + Phosphate [cytosol] + H+ [cytosol] + Maltose [cytosol]
   Genes: JDM601_RS10510 or JDM601_RS08045 or (JDM601_RS06075 and JDM601_RS06080 and JDM601_RS06070)

6. acetoacetate transport via proton symport
   H+ [extracellular space] + Acetoacetate [extracellular space] <-> H+ [cytosol] + Acetoacetate [cytosol]
   Genes: JDM601_RS14510

7. Butyrate transport via proton symport, reversible
   H+ [extracellular space] + Butyrate [extracellular space] <-> H+ [cytosol] + Butyrate [cytosol]
   Genes: JDM601_RS14510

8. manganese transport in via proton symport, EC 2.A.55.-.-
   Mn2+ [extracellular space] + H+ [extracellular space] -> Mn2+ [cytosol] + H+ [cytosol]
   Genes: JDM601_RS04410

9. maltohexaose transport via ABC system
   H2O [cytosol] + ATP [cytosol] + Maltohexaose [extracellular space] -> ADP [cytosol] + Phosphate [cytosol] + H+ [cytosol] + Maltohexaose [cytosol]
   Genes: JDM601_RS06075 or JDM601_RS06080 or JDM601_RS10510 or JDM601_RS06070

10. nonpolar-amino-acid-transporting ATPase, EC 3.6.3.22
   H2O [cytosol] + ATP [cytosol] + L-Isoleucine [extracellular space] -> ADP [cytosol] + Phosphate [cytosol] + H+ [cytosol] + L-Isoleucine [cytosol]
   Genes: JDM601_RS19125 and JDM601_RS19010

11. ATP phosphohydrolase (polar-amino-acid-importing), EC 3.6.3.21, 7.4.2.1
   H2O [cytosol] + ATP [cytosol] + L-Glutamine [extracellular space] -> ADP [cytosol] + Phosphate [cytosol] + L-Glutamine [cytosol] + H+ [cytosol]
   Genes: JDM601_RS01905

12. nonpolar-amino-acid-transporting ATPase, EC 3.6.3.22
   H2O [cytosol] + ATP [cytosol] + L-Valine [extracellular space] -> ADP [cytosol] + Phosphate [cytosol] + H+ [cytosol] + L-Valine [cytosol]
   Genes: JDM601_RS19125 and JDM601_RS19010

13. D-Glucose-ABC transport, EC 7.5.2.-
   H2O [cytosol] + ATP [cytosol] + D-Glucose [extracellular space] -> ADP [cytosol] + Phosphate [cytosol] + D-Glucose [cytosol] + H+ [cytosol]
   Genes: JDM601_RS08045